Reactions with no subsystem in Escherichia coli KTE38
Subsystem of AGORA2 Escherichia coli KTE38, a genome-scale metabolic model of Escherichia coli KTE38, version 2.01. It holds 41 reactions and 20 genes.

1. ATP synthase (four protons for one ATP), periplasmatic
   ADP [cytosol] + 4 H+ [periplasm] + phosphate [cytosol] => ATP [cytosol] + H2O [cytosol] + 3 H+ [cytosol]

2. cytochrome oxidase bd (ubiquinol-8: 2 protons), periplasmatic
   2 H+ [cytosol] + 0.5 O2 [cytosol] + Ubiquinol-8 [cytosol] => H2O [cytosol] + 2 H+ [periplasm] + Ubiquinone-8 [cytosol]

3. formate dehydrogenase (quinone-8: 2 protons), periplasmatic
   Formate [cytosol] + 3 H+ [cytosol] + Ubiquinone-8 [cytosol] => CO2 [cytosol] + 2 H+ [periplasm] + Ubiquinol-8 [cytosol]

4. FMNH2-dependent monooxygenase, EC 1.14.14.5
   Reduced FMN + Isethionic acid + O2 => FMN + glycolaldehyde + H2O + H+ + Sulfite  (cytosol)
   Genes: WG7_RS07085 or WP_016236074.1

5. FMNH2-dependent monooxygenase (methanesulfonate), EC 1.14.14.34, 1.14.14.5, 1.14.14.
   Reduced FMN + methanesulfonate + O2 => formaldehyde + FMN + H2O + H+ + Sulfite  (cytosol)
   Genes: WP_016236074.1 or WG7_RS07085

6. FMNH2-dependent monooxygenase (ethanesulfonate)
   ethanesulfonate + Reduced FMN + O2 => Acetaldehyde + FMN + H2O + H+ + Sulfite  (cytosol)
   Genes: WP_016236074.1 or WG7_RS07085

7. FMNH2-dependent monooxygenase (butanesulfonate), EC 1.14.14.5
   butanesulfonate + Reduced FMN + O2 => Butanal + FMN + H2O + H+ + Sulfite  (cytosol)
   Genes: WG7_RS07085 or WP_016236074.1

8. FMN-dependent monooxygenase (hexanesulfonate)
   Reduced FMN + hexanesulfonate + O2 => FMN + H2O + H+ + hexanal + Sulfite  (cytosol)
   Genes: WP_016236074.1 or WG7_RS07085

9. FMNH2-dependent monooxygenase (sulfoacetate)
   Reduced FMN + O2 + sulfoacetate => FMN + glyoxylate + H2O + H+ + Sulfite  (cytosol)
   Genes: WG7_RS07085 or WP_016236074.1

10. Fe2 NAD oxidoreductase
   2 Fe2+ + H+ + NAD+ <=> 2 Fe3+ + NADH  (cytosol)
   Genes: WG7_RS14720

11. bio1
   0.0030965 10-Formyltetrahydrofolate + 0.0030965 2-Demethylmenaquinone 8 + 0.0030965 5-Methyltetrahydrofolate + 0.0030965 acyl carrier protein + 0.025011 Peptidoglycan polymer (n subunits) + 0.0030965 Adenosylcobalamin + 0.42793 L-alanine + 0.0030965 S-Adenosyl-L-methionine + 0.2467 L-arginine + 0.20083 L-asparagine + 0.20083 L-aspartate + 40.1102 ATP + 0.0030965 calcium(2+) + 0.0030965 Chloride + 0.010648 cardiolipin (tetraoctadecanoyl, n-C18:0) + 0.010648 cardiolipin (14-methyl-hexadecanoyl, anteiso-C17) + 0.010648 cardiolipin (15-methyl-hexadecanoyl, iso-C17) + 0.0030965 CoA + 0.0030965 Co2+ + 0.025011 core oligosaccharide lipid A + 0.084104 CTP + 0.0030965 Cu2+ + 0.076147 L-cysteine + 0.015444 dATP + 0.016597 dCTP + 0.016597 dGTP + DNA replication + 0.02504 dTDP-L-rhamnose + 0.015444 dTTP + 0.0030965 FAD + 0.0030965 Fe2+ + 0.0030965 Fe3+ + 0.21909 L-glutamine + 0.21909 L-glutamate + 0.50987 Glycine + 0.0030965 Reduced glutathione + 0.13541 GTP + 35.5403 H2O + 0.079264 L-histidine + 0.2418 L-isoleucine + 0.0030965 potassium + 0.02504 KDO(2)-lipid IV(A) with laurate + 0.37539 L-leucine + 0.28544 L-lysine + 0.1278 L-methionine + 0.0030965 magnesium + 0.0030965 Mn2+ + 0.0030965 Menaquinone 8 + 0.0030965 NAD+ + 0.0030965 NADP+ + 0.010648 phosphatidylethanolamine (dioctadecanoyl, n-C18:0) + 0.010648 Phosphatidylethanolamine (14-methyl-hexadecanoyl, anteiso-C17) + 0.010648 Phosphatidylethanolamine (15-methyl-hexadecanoyl, iso-C17) + 0.010648 Phosphatidylglycerol (dioctadecanoyl, n-C18:0) + 0.010648 Phosphatidylglycerol (14-methyl-hexadecanoyl, anteiso-C17) + 0.010648 Phosphatidylglycerol (15-methyl-hexadecanoyl, iso-C17) + 0.15452 L-phenylalanine + 0.0030965 Protoheme + 0.18435 L-proline + Protein biosynthesis + 0.0030965 Putrescine + 0.0030965 Pyridoxal 5-phosphate + 0.0030965 Ubiquinone-8 + 0.0030965 Riboflavin + RNA transcription + 0.17946 L-serine + 0.0030965 Siroheme + 0.0030965 sulfate + 0.0030965 Spermidine + 0.0030965 5,6,7,8-Tetrahydrofolate + 0.0030965 Thiamine diphosphate + 0.21107 L-threonine + 0.047202 L-tryptophan + 0.12068 L-tyrosine + 0.025011 Undecaprenyl diphosphate + 0.090832 UTP + 0.35223 L-valine + 0.0030965 Zinc => 0.025011 Peptidoglycan polymer (n-1 subunits) + 40 ADP + 0.0030965 apoprotein + Produced biomass + 0.0030965 Cobinamide + 0.0030965 5,6-Dimethylbenzimidazole + 40 H+ + 39.9969 phosphate + 0.4846 Diphosphate  (cytosol)

12. flavin reductase (NAD), EC 1.5.1.36, 1.5.1.41
   H+ + NADH + Riboflavin => NAD+ + Reduced riboflavin  (cytosol)
   Genes: WG7_RS16170

13. frdo, EC 1.18.1.2
   Reduced ferredoxin + NADP+ => Oxidized ferredoxin + H+ + NADPH  (cytosol)
   Genes: WG7_RS21410 or WP_000796327.1 or WP_001571535.1

14. hydrogen:ferredoxin oxidoreductase, EC 1.12.7.2
   Reduced ferredoxin => Oxidized ferredoxin + Hydrogen  (cytosol)

15. hydrogenase (ubiquinone-8: 2 protons), periplasmatic
   Hydrogen [cytosol] + 2 H+ [cytosol] + Ubiquinone-8 [cytosol] => 2 H+ [periplasm] + Ubiquinol-8 [cytosol]

16. Hydrogenase (menaquinone8: 2 protons), periplasmatic
   Hydrogen [cytosol] + 2 H+ [cytosol] + Menaquinone 8 [cytosol] => 2 H+ [periplasm] + Menaquinol 8 [cytosol]

17. Cytochrome oxidase, proton pump (Menaquinol), periplasmatic
   4 H+ [cytosol] + Menaquinol 8 [cytosol] + 0.5 O2 [cytosol] => H2O [cytosol] + 4 H+ [periplasm] + Menaquinone 8 [cytosol]

18. NADH dehydrogenase (menaquinone-8 & 0 protons), EC 1.6.5.3
   H+ + Menaquinone 8 + NADH => Menaquinol 8 + NAD+  (cytosol)
   Genes: WP_000211045.1 or WG7_RS07860

19. cytochrome oxidase bd (menaquinol-8: 2 protons), periplasmatic
   2 H+ [cytosol] + Menaquinol 8 [cytosol] + 0.5 O2 [cytosol] => H2O [cytosol] + 2 H+ [periplasm] + Menaquinone 8 [cytosol]

20. Dimethyl sulfoxide reductase (Menaquinol 8), EC 1.8.5.3
   Dimethyl sulfoxide + Menaquinol 8 => Dimethyl sulfide + H2O + Menaquinone 8  (cytosol)
   Genes: WG7_RS06675 and WG7_RS06680 and WG7_RS06670

21. Dimethyl sulfoxide reductase (Menaquinol), periplasmatic
   Dimethyl sulfoxide [periplasm] + Menaquinol 8 [cytosol] => Dimethyl sulfide [periplasm] + H2O [periplasm] + Menaquinone 8 [cytosol]

22. Ammonia-forming cytochrome c nitrite reductase, periplasmic (Menaquinol), periplasmatic
   2 H+ [periplasm] + 3 Menaquinol 8 [cytosol] + Nitrite [periplasm] => 2 H2O [periplasm] + 3 Menaquinone 8 [cytosol] + Ammonium [periplasm]

23. Nitrate reductase (Menaquinol-8), periplasmatic
   2 H+ [cytosol] + Menaquinol 8 [cytosol] + Nitrate [cytosol] => H2O [cytosol] + 2 H+ [periplasm] + Menaquinone 8 [cytosol] + Nitrite [cytosol]

24. nitrite Reductase (NADH), EC 1.7.1.15
   5 H+ + 3 NADH + Nitrite => 2 H2O + 3 NAD+ + Ammonium  (cytosol)
   Genes: 1169355.3.4201_50.peg or 1169355.3.4202_51.peg

25. Nitrite reductase (NADP), EC 1.7.1.4
   5 H+ + 3 NADPH + Nitrite => 2 H2O + 3 NADP+ + Ammonium  (cytosol)
   Genes: 1169355.3.4201_50.peg or 1169355.3.4202_51.peg

26. Cytochrome c nitrite reductase, EC 1.7.2.2
   6 Ferricytochrome c + 2 H2O + Ammonium <=> 6 Ferrocytochrome C + 8 H+ + Nitrite  (cytosol)
   Genes: WG7_RS20630

27. Respiratory nitrate reductase, periplasmic (Menaquinol), periplasmatic
   Menaquinol 8 [cytosol] + Nitrate [periplasm] => H2O [periplasm] + Menaquinone 8 [cytosol] + Nitrite [periplasm]

28. Ammonia-forming cytochrome c nitrite reductase, periplasmic (Ubiquinol), periplasmatic
   2 H+ [periplasm] + Nitrite [periplasm] + 3 Ubiquinol-8 [cytosol] => 2 H2O [periplasm] + Ammonium [periplasm] + 3 Ubiquinone-8 [cytosol]

29. Trimethylamine N-oxide reductase (menaquinol 8), EC 1.6.6.9
   H+ + Menaquinol 8 + Trimethylamine N-oxide => H2O + Menaquinone 8 + trimethylamine  (cytosol)
   Genes: WG7_RS06675 and WG7_RS06680 and WG7_RS06670

30. Trimethylamine N-oxide reductase menaquinol 8 (extracellular) irreversible, periplasmatic
   H+ [periplasm] + Menaquinol 8 [cytosol] + Trimethylamine N-oxide [periplasm] => H2O [periplasm] + Menaquinone 8 [cytosol] + trimethylamine [periplasm]

31. Trimethylamine N-oxide reductase demethylmenaquinol 8 (extracellular), periplasmatic
   2-Demethylmenaquinol 8 [cytosol] + H+ [periplasm] + Trimethylamine N-oxide [periplasm] <=> 2-Demethylmenaquinone 8 [cytosol] + H2O [periplasm] + trimethylamine [periplasm]

32. Hydrogenase (Demethylmenaquinone-8: 2 protons), EC 1.12.99.6
   2-Demethylmenaquinone 8 + Hydrogen => 2-Demethylmenaquinol 8  (cytosol)
   Genes: (WG7_RS07275 or WG7_RS01405) and (WG7_RS01390 or WG7_RS07270)

33. Dimethyl sulfoxide reductase (Demethylmenaquinol 8), EC 1.8.5.3
   2-Demethylmenaquinol 8 + Dimethyl sulfoxide => 2-Demethylmenaquinone 8 + Dimethyl sulfide + H2O  (cytosol)
   Genes: WG7_RS06680 and WG7_RS06675 and WG7_RS06670

34. NADH dehydrogenase (demethylmenaquinone-8 & 0 protons), EC 1.6.5.3
   2-Demethylmenaquinone 8 + H+ + NADH => 2-Demethylmenaquinol 8 + NAD+  (cytosol)
   Genes: WG7_RS07860 or WP_000211045.1

35. Dimethyl sulfoxide reductase (2-demethylmenaquinone), periplasmatic
   2-Demethylmenaquinol 8 [cytosol] + Dimethyl sulfoxide [periplasm] => 2-Demethylmenaquinone 8 [cytosol] + Dimethyl sulfide [periplasm] + H2O [periplasm]

36. Trimethylamine N-oxide reductase (demethylmenaquinol 8), EC 1.6.6.9
   2-Demethylmenaquinol 8 + H+ + Trimethylamine N-oxide => 2-Demethylmenaquinone 8 + H2O + trimethylamine  (cytosol)
   Genes: WG7_RS06670 and WG7_RS06680 and WG7_RS06675

37. NADH dehydrogenase (ubiquinone-8 ), EC 1.6.5.3
   H+ + NADH + Ubiquinone-8 => NAD+ + Ubiquinol-8  (cytosol)
   Genes: WP_000211045.1 or WG7_RS07860

38. NADH dehydrogenase (ubiquinone-8 & 3.5 protons), periplasmatic
   4.5 H+ [cytosol] + NADH [cytosol] + Ubiquinone-8 [cytosol] => 3.5 H+ [periplasm] + NAD+ [cytosol] + Ubiquinol-8 [cytosol]

39. Nitrate reductase (Ubiquinol-8), periplasmatic
   2 H+ [cytosol] + Nitrate [cytosol] + Ubiquinol-8 [cytosol] => H2O [cytosol] + 2 H+ [periplasm] + Nitrite [cytosol] + Ubiquinone-8 [cytosol]

40. Respiratory nitrate reductase, periplasmic (Ubiquinol), periplasmatic
   Nitrate [periplasm] + Ubiquinol-8 [cytosol] => H2O [periplasm] + Nitrite [periplasm] + Ubiquinone-8 [cytosol]

41. sn-glycerol 3-phosphate:quinone oxidoreductase
   Glycerol 3-phosphate + Chinone <=> Dihydroxyacetone phosphate + Hydroquinone  (cytosol)
   Genes: WP_000448169.1

Genes: WG7_RS06675, WG7_RS06680, WG7_RS06670, WG7_RS07085, WP_016236074.1, WG7_RS14720, WG7_RS16170, WG7_RS21410, WP_000796327.1, WP_001571535.1, WG7_RS07275, WG7_RS01405, WG7_RS01390, WG7_RS07270, WP_000211045.1, WG7_RS07860, 1169355.3.4201_50.peg, 1169355.3.4202_51.peg, WG7_RS20630, WP_000448169.1